Mergem of iYO844 translated to bigg (mergem v1.1.0) (felipeg210303/B.-subtilis-FBA): Amino Acid Metabolism
Organism: Bacillus subtilis subsp. subtilis str. 168
4 reactions and 4 genes.
The model file names no subsystems; reactions are grouped by the subsystem or pathway that their identifiers have in BiGG, VMH, KEGG or MetaCyc, so a group may be only a fragment of its pathway.

1. L-alanine dehydrogenase, EC 1.4.1.1
   L-Alanine + H2O + NAD+ -> H+ + NADH + Ammonium + Pyruvate  (cytosol)
   Genes: ald

2. Chorismate synthase, EC 4.2.3.5
   5-O-(1-Carboxyvinyl)-3-phosphoshikimate -> Chorismate + Phosphate  (cytosol)
   Genes: aroF

3. 3 hydroxy 1 pyrroline 5 carboxylate dehydrogenase, EC 1.5.1.12
   L 1 Pyrroline 3 hydroxy 5 carboxylate + 2 H2O + NAD+ -> 4-Hydroxy-L-glutamate + H+ + NADH  (cytosol)
   Genes: rocA

4. Shikimate kinase, EC 2.7.1.71
   ATP + Shikimate -> ADP + H+ + Shikimate 5-phosphate  (cytosol)
   Genes: aroK